A KEGG organism pathway
Organism: Treponema sp. OMZ 803 (Prokaryotes > Bacteria > Spirochaetota > Treponema)
The steps and any description are KEGG's general ones. This genome's genes are matched to them by orthology.
Only part of this genome's gene assignments is listed here.

[Reactions]
L-Asparagine => L-Asparaginyl-tRNA(Asn). ATP + L-Asparagine + tRNA(Asn) <=> AMP + Diphosphate + L-Asparaginyl-tRNA(Asn) (R03648, EC 6.1.1.22). Catalysed by asparaginyl-tRNA synthetase: asnS (ABH09_02510).
L-Asparaginyl-tRNA(Asn) => L-Aspartyl-tRNA(Asn). L-Asparaginyl-tRNA(Asn) + L-Glutamate + Orthophosphate + ADP <=> L-Aspartyl-tRNA(Asn) + L-Glutamine + ATP + H2O (R04212, EC 6.3.5.6). Catalysed by aspartyl-tRNA(Asn)/glutamyl-tRNA(Gln) amidotransferase subunit A: gatA (ABH09_07390); aspartyl-tRNA(Asn)/glutamyl-tRNA(Gln) amidotransferase subunit C: gatC (ABH09_07395).
Glutaminyl-tRNA => L-Glutamyl-tRNA(Gln). Glutaminyl-tRNA + L-Glutamate + Orthophosphate + ADP <=> L-Glutamyl-tRNA(Gln) + L-Glutamine + ATP + H2O (R03905, EC 6.3.5.7). Catalysed by aspartyl-tRNA(Asn)/glutamyl-tRNA(Gln) amidotransferase subunit A: gatA; aspartyl-tRNA(Asn)/glutamyl-tRNA(Gln) amidotransferase subunit C: gatC.
L-Lysine => L-Lysyl-tRNA. ATP + L-Lysine + tRNA(Lys) <=> AMP + Diphosphate + L-Lysyl-tRNA (R03658, EC 6.1.1.6). Catalysed by lysyl-tRNA synthetase, class I: ABH09_02225.
L-Methionine => L-Methionyl-tRNA. ATP + L-Methionine + tRNA(Met) <=> AMP + Diphosphate + L-Methionyl-tRNA (R03659, EC 6.1.1.10). Catalysed by methionyl-tRNA synthetase: metG (ABH09_05125).
L-Serine => L-Seryl-tRNA(Ser). ATP + L-Serine + tRNA(Ser) <=> AMP + Diphosphate + L-Seryl-tRNA(Ser) (R03662, EC 6.1.1.11). Catalysed by seryl-tRNA synthetase: serS (ABH09_03085).
L-Threonine => L-Threonyl-tRNA(Thr). ATP + L-Threonine + tRNA(Thr) <=> AMP + Diphosphate + L-Threonyl-tRNA(Thr) (R03663, EC 6.1.1.3). Catalysed by threonyl-tRNA synthetase: thrS (ABH09_08955).
L-Tryptophan => L-Tryptophanyl-tRNA(Trp). ATP + L-Tryptophan + tRNA(Trp) <=> AMP + Diphosphate + L-Tryptophanyl-tRNA(Trp) (R03664, EC 6.1.1.2). Catalysed by tryptophanyl-tRNA synthetase: trpS (ABH09_00845).
L-Aspartate => L-Aspartyl-tRNA(Asp). tRNA(Asp) + L-Aspartate + ATP <=> L-Aspartyl-tRNA(Asp) + Diphosphate + AMP (R05577, EC 6.1.1.12). Catalysed by aspartyl-tRNA synthetase: aspS (ABH09_09755).
L-Serine => L-Seryl-tRNA(Sec). ATP + L-Serine + tRNA(Sec) <=> AMP + Diphosphate + L-Seryl-tRNA(Sec) (R08218, EC 6.1.1.11). Catalysed by seryl-tRNA synthetase: serS.
L-Seryl-tRNA(Sec) => L-Selenocysteinyl-tRNA(Sec). L-Seryl-tRNA(Sec) + Selenophosphoric acid <=> L-Selenocysteinyl-tRNA(Sec) + Orthophosphate (R08219, EC 2.9.1.1). Catalysed by L-seryl-tRNA(Ser) seleniumtransferase: selA (ABH09_04860).

Name of this pathway: Aminoacyl-tRNA biosynthesis - Treponema sp. OMZ 803
KEGG pathway trp00970
Class: Genetic Information Processing > Translation
